bin_19 (msysbio/microbetag): Histidine metabolism
Organism: an organism or community that the file does not name
11 reactions and 9 genes.
The model file names no subsystems; reactions are grouped by the subsystem or pathway that their identifiers have in BiGG, VMH, KEGG or MetaCyc, so a group may be only a fragment of its pathway.

1. 5-Amino-2-oxopentanoate:2-oxoglutarate aminotransferase, EC 2.6.1.9
   L-histidinol-phosphate + 2-Oxoglutarate <=> imidazole acetol-phosphate + L-Glutamate  (cytosol)
   Genes: bin_19.peg.2034

2. 1-(5-phospho-D-ribosyl)-ATP:diphosphate phospho-alpha-D-ribosyl-transferase, EC 2.4.2.17
   ATP + PRPP => Phosphoribosyl-ATP + PPi + H+  (cytosol)
   Genes: bin_19.peg.3428

3. Phosphoribosyl-ATP pyrophosphohydrolase, EC 3.6.1.31
   H2O + Phosphoribosyl-ATP => PPi + 2 H+ + Phosphoribosyl-AMP  (cytosol)

4. 1-(5-phospho-D-ribosyl)-AMP 1,6-hydrolase, EC 3.5.4.19
   Phosphoribosyl-AMP + H2O <=> phosphoribosylformiminoaicar-phosphate  (cytosol)
   Genes: bin_19.peg.3864

5. N-(5'-Phospho-D-ribosylformimino)-5-amino-1- (5''-phospho-D-ribosyl)-4-imidazolecarboxamide ketol-isomerase, EC 5.3.1.16
   H+ + phosphoribosylformiminoaicar-phosphate <=> phosphoribulosylformimino-AICAR-phosphate  (cytosol)
   Genes: bin_19.peg.2168

6. Imidazole-glycerol-3-phosphate synthase, EC 2.4.2.-, 4.1.3.-, 4.3.2.10
   L-Glutamine + phosphoribulosylformimino-AICAR-phosphate => D-erythro-imidazol-glycerol-phosphate + L-Glutamate + 2 H+ + AICAR  (cytosol)
   Genes: bin_19.peg.2660 or bin_19.peg.2659

7. D-erythro-1-(Imidazol-4-yl)glycerol 3-phosphate hydro-lyase, EC 4.2.1.19
   D-erythro-imidazol-glycerol-phosphate => H2O + imidazole acetol-phosphate  (cytosol)

8. L-Histidinol-phosphate phosphohydrolase, EC 3.1.3.15
   H2O + L-histidinol-phosphate => L-Histidinol + Phosphate  (cytosol)
   Genes: bin_19.peg.3534

9. L-Histidinol:NAD+ oxidoreductase, EC 1.1.1.23
   NAD + L-Histidinol <=> L-Histidinal + NADH + H+  (cytosol)
   Genes: bin_19.peg.180

10. L-Histidinal:NAD+ oxidoreductase, EC 1.1.1.23
   H2O + NAD + L-Histidinal => L-Histidine + NADH + 2 H+  (cytosol)
   Genes: bin_19.peg.180

11. Imidazole acetaldehyde:NAD+ oxidoreductase, EC 1.2.1.3
   Imidazole acetaldehyde + H2O + NAD => 4-Imidazoleacetate + NADH + 2 H+  (cytosol)
   Genes: bin_19.peg.1970

Genes: bin_19.peg.2034, bin_19.peg.3428, bin_19.peg.3534, bin_19.peg.180, bin_19.peg.3864, bin_19.peg.2168, bin_19.peg.2660, bin_19.peg.2659, bin_19.peg.1970